Biosynthesis of amino acids - Candidatus Bipolaricaulis sibiricus
KEGG pathway bih01230
Organism: Candidatus Bipolaricaulis sibiricus (Prokaryotes > Bacteria > Bacteria incertae sedis > Bipolaricaulis)
Genes are placed on KEGG's reference pathway by orthology. The organism may not use every step.
Class: Pathway map

Pentose phosphate pathway, non-oxidative phase, fructose-6P => ribose-5P (module M00007, complete in this genome):
Step 1: D-Fructose 6-phosphate + D-Glyceraldehyde 3-phosphate <=> D-Erythrose 4-phosphate + D-Xylulose 5-phosphate (R01067, EC 2.2.1.1). Catalysed by transketolase: BIP78_1030.
Step 2: D-Erythrose 4-phosphate + D-Fructose 6-phosphate <=> Sedoheptulose 7-phosphate + D-Glyceraldehyde 3-phosphate. Sedoheptulose 7-phosphate + D-Glyceraldehyde 3-phosphate <=> D-Erythrose 4-phosphate + D-Fructose 6-phosphate (R08575, EC 2.2.1.2). Catalysed by transaldolase: BIP78_0288.
Step 3: Sedoheptulose 7-phosphate + D-Glyceraldehyde 3-phosphate <=> D-Ribose 5-phosphate + D-Xylulose 5-phosphate (R01641, EC 2.2.1.1). Catalysed by transketolase: BIP78_1030.
Step 4: D-Xylulose 5-phosphate <=> D-Ribulose 5-phosphate. D-Ribulose 5-phosphate <=> D-Xylulose 5-phosphate (R01529, EC 5.1.3.1). Catalysed by ribulose-phosphate 3-epimerase: BIP78_1586.
Step 5: D-Ribulose 5-phosphate <=> D-Ribose 5-phosphate. D-Ribose 5-phosphate <=> D-Ribulose 5-phosphate (R01056, EC 5.3.1.6). Catalysed by ribose 5-phosphate isomerase A: BIP78_1540.

Cysteine biosynthesis, serine => cysteine (module M00021, complete in this genome):
Step 1: L-Serine => O-Acetyl-L-serine. L-Serine + Acetyl-CoA <=> O-Acetyl-L-serine + CoA (R00586, EC 2.3.1.30). Catalysed by serine O-acetyltransferase: BIP78_1384.
Step 2: O-Acetyl-L-serine + Hydrogen sulfide => L-Cysteine. O-Acetyl-L-serine + Hydrogen sulfide <=> L-Cysteine + Acetate (R00897, EC 2.5.1.47). Catalysed by cysteine synthase: BIP78_0903, BIP78_1385.

Glycolysis, core module involving three-carbon compounds (module M00002, partly present):
Step 1: Glycerone phosphate <=> D-Glyceraldehyde 3-phosphate. D-Glyceraldehyde 3-phosphate <=> Glycerone phosphate (R01015, EC 5.3.1.1). Catalysed by triosephosphate isomerase (TIM): BIP78_1204.
Step 2: D-Glyceraldehyde 3-phosphate <=> 3-Phospho-D-glyceroyl phosphate. D-Glyceraldehyde 3-phosphate + Orthophosphate + NAD+ <=> 3-Phospho-D-glyceroyl phosphate + NADH + H+ (R01061, EC 1.2.1.12). Catalysed by glyceraldehyde 3-phosphate dehydrogenase (phosphorylating): BIP78_0935.
Step 3: 3-Phospho-D-glyceroyl phosphate <=> 3-Phospho-D-glycerate. Reaction R01512. No gene is listed for this step.
Step 4: 3-Phospho-D-glycerate <=> 2-Phospho-D-glycerate. 2-Phospho-D-glycerate <=> 3-Phospho-D-glycerate (R01518, EC 5.4.2.12). Catalysed by 2,3-bisphosphoglycerate-independent phosphoglycerate mutase: BIP78_1110.
Step 5: 2-Phospho-D-glycerate <=> Phosphoenolpyruvate. 2-Phospho-D-glycerate <=> Phosphoenolpyruvate + H2O (R00658, EC 4.2.1.11). Catalysed by enolase 1/2/3: BIP78_0761.
Step 6: Phosphoenolpyruvate => Pyruvate. ATP + Pyruvate <=> ADP + Phosphoenolpyruvate (R00200, EC 2.7.1.40). Catalysed by pyruvate kinase: BIP78_0079.

Serine biosynthesis, glycerate-3P => serine (module M00020, partly present):
Step 1: 3-Phospho-D-glycerate <=> 3-Phosphonooxypyruvate. 3-Phospho-D-glycerate + NAD+ <=> 3-Phosphonooxypyruvate + NADH + H+ (R01513, EC 1.1.1.95). Catalysed by D-3-phosphoglycerate dehydrogenase / 2-oxoglutarate reductase: BIP78_1168.
Step 2: 3-Phosphonooxypyruvate <=> O-Phospho-L-serine. Reaction R04173. No gene is listed for this step.
Step 3: O-Phospho-L-serine => L-Serine. O-Phospho-L-serine + H2O <=> L-Serine + Orthophosphate (R00582, EC 3.1.3.3). Catalysed by phosphoserine phosphatase: BIP78_0276.

Formaldehyde assimilation, ribulose monophosphate pathway (module M00345, partly present):
Step 1: D-Ribulose 5-phosphate + Formaldehyde <=> D-arabino-Hex-3-ulose 6-phosphate. Reaction R05338. No gene is listed for this step.
Step 2: D-arabino-Hex-3-ulose 6-phosphate <=> D-Fructose 6-phosphate. Reaction R05339. No gene is listed for this step.
Step 3: D-Fructose 6-phosphate <=> D-Fructose 1,6-bisphosphate. ATP + D-Fructose 6-phosphate <=> ADP + D-Fructose 1,6-bisphosphate (R00756, EC 2.7.1.11). Catalysed by 6-phosphofructokinase 1: BIP78_0547; ATP-dependent phosphofructokinase / diphosphate-dependent phosphofructokinase: BIP78_0947.
Step 4: D-Fructose 1,6-bisphosphate <=> D-Glyceraldehyde 3-phosphate. D-Fructose 1,6-bisphosphate <=> Glycerone phosphate + D-Glyceraldehyde 3-phosphate (R01068, EC 4.1.2.13). Catalysed by fructose 1,6-bisphosphate aldolase/phosphatase: BIP78_0091; fructose-bisphosphate aldolase, class II: BIP78_0946.

Citrate cycle, first carbon oxidation, oxaloacetate => 2-oxoglutarate (module M00010, partly present):
Step 1: Oxaloacetate + Acetyl-CoA => Citrate. Reaction R00351. No gene is listed for this step.
Step 2: Citrate => Isocitrate. Citrate <=> cis-Aconitate + H2O (R01325, EC 4.2.1.3). Catalysed by aconitate hydratase A / 2-methylisocitrate dehydratase: BIP78_1174. Then: Isocitrate <=> cis-Aconitate + H2O (R01900, EC 4.2.1.3). Catalysed by aconitate hydratase A / 2-methylisocitrate dehydratase: BIP78_1174. Alternatively: Citrate <=> Isocitrate (R01324, EC 4.2.1.3). Catalysed by aconitate hydratase A / 2-methylisocitrate dehydratase: BIP78_1174.
Step 3: Isocitrate => 2-Oxoglutarate. Isocitrate + NADP+ <=> Oxalosuccinate + NADPH + H+ (R01899, EC 1.1.1.42). Catalysed by isocitrate dehydrogenase: BIP78_1176. Then: Oxalosuccinate <=> 2-Oxoglutarate + CO2 (R00268, EC 1.1.1.42). Catalysed by isocitrate dehydrogenase: BIP78_1176. Alternatively: Isocitrate + NADP+ <=> 2-Oxoglutarate + CO2 + NADPH + H+ (R00267, EC 1.1.1.42). Catalysed by isocitrate dehydrogenase: BIP78_1176.

Arginine biosynthesis, ornithine => arginine (module M00844, partly present):
Step 1: Carbamoyl phosphate + L-Ornithine => L-Citrulline. Carbamoyl phosphate + L-Ornithine <=> Orthophosphate + L-Citrulline (R01398, EC 2.1.3.3). Catalysed by ornithine carbamoyltransferase: BIP78_0877, BIP78_0907.
Step 2: L-Citrulline + L-Aspartate => N-(L-Arginino)succinate. Reaction R01954. No gene is listed for this step.
Step 3: N-(L-Arginino)succinate => L-Arginine + Fumarate. N-(L-Arginino)succinate <=> Fumarate + L-Arginine (R01086, EC 4.3.2.1). Catalysed by argininosuccinate lyase: BIP78_1188.

Further reactions:
N-Succinyl-LL-2,6-diaminoheptanedioate => LL-2,6-Diaminoheptanedioate. N-Succinyl-LL-2,6-diaminoheptanedioate + H2O <=> Succinate + LL-2,6-Diaminoheptanedioate (R02734, EC 3.5.1.18). Catalysed by succinyl-diaminopimelate desuccinylase: BIP78_1230.
L-Methionine => S-Adenosyl-L-methionine. Orthophosphate + Diphosphate + S-Adenosyl-L-methionine <=> ATP + L-Methionine + H2O (R00177, EC 2.5.1.6). Catalysed by S-adenosylmethionine synthetase: BIP78_0706.
Indoleglycerol phosphate => L-Tryptophan. L-Serine + Indoleglycerol phosphate <=> L-Tryptophan + D-Glyceraldehyde 3-phosphate + H2O (R02722, EC 4.2.1.20). Catalysed by tryptophan synthase beta chain: BIP78_0054.
O-Phospho-L-homoserine => L-Threonine. O-Phospho-L-homoserine + H2O <=> L-Threonine + Orthophosphate (R01466, EC 4.2.3.1). Catalysed by threonine synthase: BIP78_0381, BIP78_0543, BIP78_1228, BIP78_1231.
Phenylpyruvate => L-Phenylalanine. L-Phenylalanine + 2-Oxoglutarate <=> Phenylpyruvate + L-Glutamate (R00694, EC 2.6.1.1). Catalysed by aspartate aminotransferase: BIP78_0487.
3-(4-Hydroxyphenyl)pyruvate => L-Tyrosine. L-Tyrosine + 2-Oxoglutarate <=> 3-(4-Hydroxyphenyl)pyruvate + L-Glutamate (R00734, EC 2.6.1.1). Catalysed by aspartate aminotransferase: BIP78_0487.
D-Ribose 5-phosphate => 5-Phospho-alpha-D-ribose 1-diphosphate. ATP + D-Ribose 5-phosphate <=> AMP + 5-Phospho-alpha-D-ribose 1-diphosphate (R01049, EC 2.7.6.1). Catalysed by ribose-phosphate pyrophosphokinase: BIP78_1630.
Pyruvate => Oxaloacetate. ATP + Pyruvate + HCO3- <=> ADP + Orthophosphate + Oxaloacetate (R00344, EC 6.4.1.1). Catalysed by pyruvate carboxylase subunit B: BIP78_0522.
L-Aspartate <=> Oxaloacetate. L-Aspartate + 2-Oxoglutarate <=> Oxaloacetate + L-Glutamate (R00355, EC 2.6.1.1). Catalysed by aspartate aminotransferase: BIP78_0487.
L-Aspartate => L-Asparagine. ATP + L-Aspartate + L-Glutamine + H2O <=> AMP + Diphosphate + L-Asparagine + L-Glutamate (R00578, EC 6.3.5.4). Catalysed by asparagine synthase (glutamine-hydrolysing): BIP78_0550.
L-Glutamate => L-Glutamine. ATP + L-Glutamate + Ammonia <=> ADP + Orthophosphate + L-Glutamine (R00253, EC 6.3.1.2). Catalysed by glutamine synthetase: BIP78_0293.
L-Threonine <=> Glycine. L-Threonine <=> Glycine + Acetaldehyde (R00751, EC 4.1.2.48). Catalysed by threonine aldolase: BIP78_0507.
Glycine <=> L-Serine. 5,10-Methylenetetrahydrofolate + Glycine + H2O <=> Tetrahydrofolate + L-Serine (R00945, EC 2.1.2.1). Catalysed by glycine hydroxymethyltransferase: BIP78_1041.
L-Serine => Pyruvate. L-Serine <=> Pyruvate + Ammonia (R00220, EC 4.3.1.17). Catalysed by L-serine dehydratase: BIP78_1412.
O-Phospho-L-serine => L-Cysteine. O-Phospho-L-serine + Hydrogen sulfide <=> L-Cysteine + Orthophosphate (R07274, EC 2.5.1.47). Catalysed by cysteine synthase: BIP78_0903, BIP78_1385.

Modules complete in this genome:
Cysteine biosynthesis, serine => cysteine (M00021)
PRPP biosynthesis, ribose-5P => PRPP (M00005)
Pentose phosphate pathway, non-oxidative phase, fructose-6P => ribose-5P (M00007)
